Pathway: Biosynthesis of amino acids - Staphylothermus hellenicus
KEGG pathway shc01230
Organism: Staphylothermus hellenicus (Prokaryotes > Archaea > Thermoproteota > Staphylothermus)
The steps and any description are KEGG's general ones. This genome's genes are matched to them by orthology.
Class: Pathway map

## Glycolysis, core module involving three-carbon compounds (module M00002, complete in this genome)
Step 1: Glycerone phosphate <=> D-Glyceraldehyde 3-phosphate. D-Glyceraldehyde 3-phosphate <=> Glycerone phosphate (R01015, EC 5.3.1.1). Catalysed by triosephosphate isomerase (TIM): Shell_1566.
Step 2: D-Glyceraldehyde 3-phosphate <=> 3-Phospho-D-glyceroyl phosphate. D-Glyceraldehyde 3-phosphate + Orthophosphate + NAD+ <=> 3-Phospho-D-glyceroyl phosphate + NADH + H+ (R01061, EC 1.2.1.59). Catalysed by glyceraldehyde-3-phosphate dehydrogenase (NAD(P)+) (phosphorylating): Shell_0576. Alternatively: D-Glyceraldehyde 3-phosphate + Orthophosphate + NADP+ <=> 3-Phospho-D-glyceroyl phosphate + NADPH + H+ (R01063, EC 1.2.1.59). Catalysed by glyceraldehyde-3-phosphate dehydrogenase (NAD(P)+) (phosphorylating): Shell_0576.
Step 3: 3-Phospho-D-glyceroyl phosphate <=> 3-Phospho-D-glycerate. ATP + 3-Phospho-D-glycerate <=> ADP + 3-Phospho-D-glyceroyl phosphate (R01512, EC 2.7.2.3). Catalysed by phosphoglycerate kinase: Shell_0577.
Alternative to steps 2-3: D-Glyceraldehyde 3-phosphate => 3-Phospho-D-glycerate. D-Glyceraldehyde 3-phosphate + H2O + 2 Oxidized ferredoxin <=> 3-Phospho-D-glycerate + 2 H+ + 2 Reduced ferredoxin (R07159, EC 1.2.7.6). Catalysed by glyceraldehyde-3-phosphate dehydrogenase (ferredoxin): Shell_0821.
Step 4: 3-Phospho-D-glycerate <=> 2-Phospho-D-glycerate. 2-Phospho-D-glycerate <=> 3-Phospho-D-glycerate (R01518, EC 5.4.2.12). Catalysed by 2,3-bisphosphoglycerate-independent phosphoglycerate mutase: Shell_0473.
Step 5: 2-Phospho-D-glycerate <=> Phosphoenolpyruvate. 2-Phospho-D-glycerate <=> Phosphoenolpyruvate + H2O (R00658, EC 4.2.1.11). Catalysed by enolase 1/2/3: Shell_1177.
Step 6: Phosphoenolpyruvate => Pyruvate. ATP + Pyruvate <=> ADP + Phosphoenolpyruvate (R00200, EC 2.7.1.40). Catalysed by pyruvate kinase: Shell_1567.

## Serine biosynthesis, glycerate-3P => serine (module M00020, complete in this genome)
Step 1: 3-Phospho-D-glycerate <=> 3-Phosphonooxypyruvate. 3-Phospho-D-glycerate + NAD+ <=> 3-Phosphonooxypyruvate + NADH + H+ (R01513, EC 1.1.1.95). Catalysed by D-3-phosphoglycerate dehydrogenase / 2-oxoglutarate reductase: Shell_0240.
Step 2: 3-Phosphonooxypyruvate <=> O-Phospho-L-serine. O-Phospho-L-serine + 2-Oxoglutarate <=> 3-Phosphonooxypyruvate + L-Glutamate (R04173, EC 2.6.1.52). Catalysed by phosphoserine transaminase: Shell_0241.
Step 3: O-Phospho-L-serine => L-Serine. O-Phospho-L-serine + H2O <=> L-Serine + Orthophosphate (R00582, EC 3.1.3.3). Catalysed by phosphoserine phosphatase: Shell_0273.

## Pentose phosphate pathway, archaea, fructose-6P => ribose-5P (module M00580, complete in this genome)
Step 1: D-Fructose 6-phosphate <=> D-arabino-Hex-3-ulose 6-phosphate. D-arabino-Hex-3-ulose 6-phosphate <=> D-Fructose 6-phosphate (R05339, EC 5.3.1.27). Catalysed by 6-phospho-3-hexuloisomerase: Shell_0416.
Step 2: D-arabino-Hex-3-ulose 6-phosphate <=> D-Ribulose 5-phosphate. D-Ribulose 5-phosphate + Formaldehyde <=> D-arabino-Hex-3-ulose 6-phosphate (R05338, EC 4.1.2.43). Catalysed by 3-hexulose-6-phosphate synthase: Shell_0310.
Step 3: D-Ribulose 5-phosphate <=> D-Ribose 5-phosphate. D-Ribose 5-phosphate <=> D-Ribulose 5-phosphate (R01056, EC 5.3.1.6). Catalysed by ribose 5-phosphate isomerase A: Shell_1471.

## Further reactions
N-Succinyl-LL-2,6-diaminoheptanedioate => LL-2,6-Diaminoheptanedioate. N-Succinyl-LL-2,6-diaminoheptanedioate + H2O <=> Succinate + LL-2,6-Diaminoheptanedioate (R02734, EC 3.5.1.18). Catalysed by succinyl-diaminopimelate desuccinylase: Shell_0678.
L-Homocysteine => L-Methionine. 5-Methyltetrahydropteroyltri-L-glutamate + L-Homocysteine <=> Tetrahydropteroyltri-L-glutamate + L-Methionine (R04405, EC 2.1.1.14). Catalysed by 5-methyltetrahydropteroyltriglutamate--homocysteine methyltransferase: Shell_0387.
L-Threonine => 2-Oxobutanoate. L-Threonine <=> 2-Oxobutanoate + Ammonia (R00996, EC 4.3.1.19). Catalysed by threonine dehydratase: Shell_0272.
L-Methionine => S-Adenosyl-L-methionine. Orthophosphate + Diphosphate + S-Adenosyl-L-methionine <=> ATP + L-Methionine + H2O (R00177, EC 2.5.1.6). Catalysed by S-adenosylmethionine synthetase: Shell_1152.
Carbamoyl phosphate + L-Ornithine => L-Citrulline. Carbamoyl phosphate + L-Ornithine <=> Orthophosphate + L-Citrulline (R01398, EC 2.1.3.3). Catalysed by ornithine carbamoyltransferase: Shell_0595.
O-Phospho-L-homoserine => L-Threonine. O-Phospho-L-homoserine + H2O <=> L-Threonine + Orthophosphate (R01466, EC 4.2.3.1). Catalysed by threonine synthase: Shell_0640, Shell_0734, Shell_1584.
D-Fructose 1,6-bisphosphate <=> D-Glyceraldehyde 3-phosphate. D-Fructose 1,6-bisphosphate <=> Glycerone phosphate + D-Glyceraldehyde 3-phosphate (R01068, EC 4.1.2.13). Catalysed by fructose 1,6-bisphosphate aldolase/phosphatase: Shell_1565; fructose-bisphosphate aldolase, class I: Shell_0808.
Phenylpyruvate => L-Phenylalanine. L-Phenylalanine + 2-Oxoglutarate <=> Phenylpyruvate + L-Glutamate (R00694, EC 2.6.1.1). Catalysed by aspartate aminotransferase: Shell_0539.
3-(4-Hydroxyphenyl)pyruvate => L-Tyrosine. L-Tyrosine + 2-Oxoglutarate <=> 3-(4-Hydroxyphenyl)pyruvate + L-Glutamate (R00734, EC 2.6.1.1). Catalysed by aspartate aminotransferase: Shell_0539.
O-Acetyl-L-serine + Hydrogen sulfide => L-Cysteine. O-Acetyl-L-serine + Hydrogen sulfide <=> L-Cysteine + Acetate (R00897, EC 2.5.1.47). Catalysed by cysteine synthase: Shell_0450.
D-Ribose 5-phosphate => 5-Phospho-alpha-D-ribose 1-diphosphate. ATP + D-Ribose 5-phosphate <=> AMP + 5-Phospho-alpha-D-ribose 1-diphosphate (R01049, EC 2.7.6.1). Catalysed by ribose-phosphate pyrophosphokinase: Shell_1217.
Pyruvate => Oxaloacetate. ATP + Pyruvate + HCO3- <=> ADP + Orthophosphate + Oxaloacetate (R00344, EC 6.4.1.1). Catalysed by pyruvate carboxylase subunit B: Shell_0464.
L-Aspartate <=> Oxaloacetate. L-Aspartate + 2-Oxoglutarate <=> Oxaloacetate + L-Glutamate (R00355, EC 2.6.1.1). Catalysed by aspartate aminotransferase: Shell_0539.
L-Glutamate => L-Glutamine. ATP + L-Glutamate + Ammonia <=> ADP + Orthophosphate + L-Glutamine (R00253, EC 6.3.1.2). Catalysed by glutamine synthetase: Shell_0642.
L-Glutamine => L-Glutamate. 2 L-Glutamate + NADP+ <=> L-Glutamine + 2-Oxoglutarate + NADPH + H+ (R00114, EC 1.4.1.13). Catalysed by glutamate synthase (NADPH) small chain: Shell_1408.
Glycine <=> L-Serine. 5,10-Methylenetetrahydrofolate + Glycine + H2O <=> Tetrahydrofolate + L-Serine (R00945, EC 2.1.2.1). Catalysed by glycine hydroxymethyltransferase: Shell_1356.
L-Serine => Pyruvate. L-Serine <=> Pyruvate + Ammonia (R00220, EC 4.3.1.19). Catalysed by threonine dehydratase: Shell_0272.
O-Phospho-L-serine => L-Cysteine. O-Phospho-L-serine + Hydrogen sulfide <=> L-Cysteine + Orthophosphate (R07274, EC 2.5.1.47). Catalysed by cysteine synthase: Shell_0450.

## Modules complete in this genome
Serine biosynthesis, glycerate-3P => serine (M00020)
Glycolysis, core module involving three-carbon compounds (M00002)
PRPP biosynthesis, ribose-5P => PRPP (M00005)
Pentose phosphate pathway, archaea, fructose-6P => ribose-5P (M00580)
